# Glycerolipid metabolism - Erythrobacter sp. KY5
KEGG pathway erk00561
Organism: Erythrobacter sp. KY5 (Prokaryotes > Bacteria > Alphaproteobacteria > Erythrobacter)
Genes are placed on KEGG's reference pathway by orthology. The organism may not use every step.
Only part of this genome's gene assignments is listed here.
Class: Metabolism > Lipid metabolism

## Acylglycerol degradation (module M00098, partly present)
1) Triacylglycerol => 1,2-Diacyl-sn-glycerol. Triacylglycerol + H2O <=> 1,2-Diacyl-sn-glycerol + Fatty acid (R02250, EC 3.1.1.3). Catalysed by TAG lipase / steryl ester hydrolase / phospholipase A2 / LPA acyltransferase: CD351_09665.
2) 1,2-Diacyl-sn-glycerol => 1-Acylglycerol. 1,2-Diacyl-sn-glycerol + H2O <=> 1-Acylglycerol + Fatty acid (R02687, EC 3.1.1.3). Catalysed by TAG lipase / steryl ester hydrolase / phospholipase A2 / LPA acyltransferase: CD351_09665.
3) 1-Acylglycerol => Glycerol. Reaction R01351.

## Further reactions
- 1-Acyl-sn-glycerol 3-phosphate => Phosphatidate. Phosphatidate + CoA <=> 1-Acyl-sn-glycerol 3-phosphate + Acyl-CoA (R02241, EC 2.3.1.51). Catalysed by 1-acyl-sn-glycerol-3-phosphate acyltransferase: CD351_03985; TAG lipase / steryl ester hydrolase / phospholipase A2 / LPA acyltransferase: CD351_09665.
- 1,2-Diacyl-sn-glycerol => Triacylglycerol. Triacylglycerol + CoA <=> 1,2-Diacyl-sn-glycerol + Acyl-CoA (R02251, EC 2.3.1.20). Catalysed by wax synthase / diacylglycerol O-acyltransferase: CD351_06980.
- Glycerol => sn-Glycerol 3-phosphate. ATP + Glycerol <=> ADP + sn-Glycerol 3-phosphate (R00847, EC 2.7.1.30). Catalysed by glycerol kinase: glpK (CD351_05140).
- Acyl phosphate + sn-Glycerol 3-phosphate => 1-Acyl-sn-glycerol 3-phosphate. Acyl phosphate + sn-Glycerol 3-phosphate <=> 1-Acyl-sn-glycerol 3-phosphate + Orthophosphate (R12241, EC 2.3.1.275). Catalysed by acyl phosphate:glycerol-3-phosphate acyltransferase: plsY (CD351_08665).
- Digalactosyl-diacylglycerol => 1,2-Diacyl-3-beta-D-galactosyl-sn-glycerol. Digalactosyl-diacylglycerol + H2O <=> 1,2-Diacyl-3-beta-D-galactosyl-sn-glycerol + D-Galactose (R04470, EC 3.2.1.22). Catalysed by alpha-galactosidase: CD351_13495.
- 1,2-Diacyl-sn-glycerol => 1,2-Diacyl-3-alpha-D-glucosyl-sn-glycerol. UDP-glucose + 1,2-Diacyl-sn-glycerol <=> UDP + 1,2-Diacyl-3-alpha-D-glucosyl-sn-glycerol (R10850, EC 2.4.1.337). Catalysed by 1,2-diacylglycerol 3-alpha-glucosyltransferase/glucuronosyltransferase: CD351_01885.
- Acyl-[acyl-carrier protein] => Acyl phosphate. Acyl-[acyl-carrier protein] + Orthophosphate <=> Acyl phosphate + Acyl-carrier protein (R12240, EC 2.3.1.274). Catalysed by phosphate acyltransferase: CD351_12475.
